# De Novo Triacylglycerol Biosynthesis TG(22:1(13Z)/18:0/20:5(5Z,8Z,11Z,14Z,17Z)) (SMP0023452, PW024327)

Organism: Homo sapiens
Category: Metabolic

## Description
A triglyceride (TG, triacylglycerol, TAG, or triacylglyceride) is an ester derived from glycerol and three fatty acids. Triglycerides are the main constituents of body fat in humans and other animals, as well as vegetable fat. They are also present in the blood to enable the bidirectional transference of adipose fat and blood glucose from the liver, and are a major component of human skin oils. (Wikipedia) De novo biosynthesis of triglycerides is also known as the phosphatidic acid pathway, and it is mainly associated with the liver and adipose tissue. All membrane-localized enzymes are coloured dark green in the image. First, dihydroxyacetone phosphate (or glycerone phosphate) from glycolysis is used by the cytosolic enzyme glycerol-3-phosphate dehydrogenase [NAD(+)] to synthesize sn-glycerol 3-phosphate. Second, the mitochondrial outer membrane enzyme glycerol-3-phosphate acyltransferase esterifies an acyl-group to the sn-1 position of sn-glycerol 3-phosphate to form 1-acyl-sn-glycerol 3-phosphate (lysophosphatidic acid or LPA). The next three steps are localized to the endoplasmic reticulum membrane. The enzyme 1-acyl-sn-glycerol-3-phosphate acyltransferase converts LPA into phosphatidic acid (1,2-diacyl-sn-glycerol 3-phosphate) by esterifying an acyl-group to the sn-2 position of the glycerol backbone. Next, magnesium-dependent phosphatidate phosphatase catalyzes the conversion of phosphatidic acid into diacylglycerol. Last, the enzyme diacylglycerol O-acyltransferase synthesizes triacylglycerol from diacylglycerol and a fatty acyl-CoA.

## Reactions
1. NADH + Dihydroxyacetone phosphate + Hydrogen Ion => NAD + Glycerol 3-phosphate; enzyme: Glycerol-3-phosphate dehydrogenase [NAD(+)], cytoplasmic (GPD1)
2. Glycerol 3-phosphate + Erucoyl-CoA => Coenzyme A + LPA(22:1(13Z)/0:0); enzyme: Glycerol-3-phosphate acyltransferase 1, mitochondrial (GPAM)
3. LPA(22:1(13Z)/0:0) + Stearoyl-CoA => Coenzyme A + PA(22:1(13Z)/18:0); enzyme: 1-acyl-sn-glycerol-3-phosphate acyltransferase alpha (AGPAT1)
4. Water + PA(22:1(13Z)/18:0) => DG(22:1(13Z)/18:0/0:0) + Phosphate; enzyme: Phosphatidate phosphatase LPIN1 (LPIN1)
5. DG(22:1(13Z)/18:0/0:0) + Eicosapentaenoyl-CoA => Coenzyme A + TG(22:1(13Z)/18:0/20:5(5Z,8Z,11Z,14Z,17Z)); enzyme: Diacylglycerol O-acyltransferase 1 (DGAT1)

## Linked pathways
Glycolysis via Dihydroxyacetone phosphate

## Proteins
Glycerol-3-phosphate acyltransferase 1, mitochondrial (GPAM, Q9HCL2); Glycerol-3-phosphate dehydrogenase [NAD(+)], cytoplasmic (GPD1, P21695); 1-acyl-sn-glycerol-3-phosphate acyltransferase alpha (AGPAT1, Q99943); Diacylglycerol O-acyltransferase 1 (DGAT1, O75907); Phosphatidate phosphatase LPIN1 (LPIN1, Q14693)

## Metabolites
Coenzyme A; DG(22:1(13Z)/18:0/0:0); Dihydroxyacetone phosphate; Eicosapentaenoyl-CoA; Erucoyl-CoA; Glycerol 3-phosphate; Hydrogen Ion; LPA(22:1(13Z)/0:0); NAD; NADH; PA(22:1(13Z)/18:0); Phosphate; Stearoyl-CoA; TG(22:1(13Z)/18:0/20:5(5Z,8Z,11Z,14Z,17Z)); Water

## References
PMID 18238778, PMID 21873652, PMID 16214399, PMID 8944226, PMID 24549054, PMID 7772607, PMID 14702039, PMID 17974005